NAD metabolism in Erysipelotrichaceae nov ERR2221343
Subsystem of AGORA2 Erysipelotrichaceae nov ERR2221343, a genome-scale metabolic model of Erysipelotrichaceae nov ERR2221343, version 2.01. It holds 11 reactions and 8 genes.

- ATP + NAD+ => ADP + H+ + NADP+ in the cytosol. NAD Kinase (EC 2.7.1.23), encoded by ERR2221343.contigs.RAST.CDS.2852.
- dTTP + NAD+ => dTDP + H+ + NADP+ in the cytosol. NAD kinase (dTTP) (EC 2.7.1.23), encoded by ERR2221343.contigs.RAST.CDS.2852.
- ATP + H+ + NMN => NAD+ + Diphosphate in the cytosol. nicotinamide-nucleotide adenylyltransferase (EC 2.7.7.1, 2.7.7.18), no gene assigned.
- phosphate + N-Ribosylnicotinamide <=> H+ + Nicotinamide + alpha-D-Ribose 1-phosphate in the cytosol. Purine-Nucleoside Phosphorylase (EC 2.4.2.-, 2.4.2.1), encoded by ERR2221343.contigs.RAST.CDS.1700 or ERR2221343.contigs.RAST.CDS.2593 or ERR2221343.contigs.RAST.CDS.2214.
- H2O + Nicotinamide => Nicotinate + Ammonium in the cytosol. nicotinamidase (EC 3.5.1.19), encoded by ERR2221343.contigs.RAST.CDS.2001.
- H+ + Nicotinate + 5-Phospho-alpha-D-ribose 1-diphosphate => Nicotinate D-ribonucleotide + Diphosphate in the cytosol. NAPRTase (EC 2.4.2.11), encoded by ERR2221343.contigs.RAST.CDS.2022.
- ATP + H+ + Nicotinate D-ribonucleotide => Deamino-NAD+ + Diphosphate in the cytosol. Nicotinate-Nucleotide Adenylyltransferase (EC 2.7.7.1, 2.7.7.18), encoded by ERR2221343.contigs.RAST.CDS.3055.
- ATP + Deamino-NAD+ + Ammonium => AMP + H+ + NAD+ + Diphosphate in the cytosol. NAD synthase (nh3) (EC 6.3.1.5, 6.3.5.1), encoded by ERR2221343.contigs.RAST.CDS.1722.
- ATP + Deamino-NAD+ + L-glutamine + H2O => AMP + L-glutamate + H+ + NAD+ + Diphosphate in the cytosol. NAD Synthase (Glutamine-Hydrolysing) (EC 6.3.5.1), encoded by ERR2221343.contigs.RAST.CDS.1722.
- 5,6-Dimethylbenzimidazole + Nicotinate D-ribonucleotide => N1-(5-Phospho-alpha-D-ribosyl)-5,6-dimethylbenzimidazole + H+ + Nicotinate in the cytosol. Nicotinate-nucleotide dimethylbenzimidazole phosphoribosyltransferase (EC 2.4.2.21), no gene assigned.
- H+ + Nicotinate + alpha-D-Ribose 1-phosphate <=> Nicotinate D-ribonucleoside + phosphate in the cytosol. nucleotide phosphatase (EC 2.4.2.1), encoded by ERR2221343.contigs.RAST.CDS.2214 or ERR2221343.contigs.RAST.CDS.1700 or ERR2221343.contigs.RAST.CDS.2593.

Genes: ERR2221343.contigs.RAST.CDS.2852, ERR2221343.contigs.RAST.CDS.1722, ERR2221343.contigs.RAST.CDS.2022, ERR2221343.contigs.RAST.CDS.2001, ERR2221343.contigs.RAST.CDS.3055, ERR2221343.contigs.RAST.CDS.2214, ERR2221343.contigs.RAST.CDS.1700, ERR2221343.contigs.RAST.CDS.2593